Cardiolipin Biosynthesis CL(14:1(9Z)/18:1(11Z)/20:4(8Z,11Z,14Z,17Z)/20:4(8Z,11Z,14Z,17Z)) (SMP0097538, PW098561)

Organism: Drosophila melanogaster
Category: Metabolite Pathway / Metabolic

Description
Cardiolipin (CL) is an important component of the inner mitochondrial membrane where it constitutes about 20% of the total lipid composition. It is essential for the optimal function of numerous enzymes that are involved in mitochondrial energy metabolism (Wikipedia). Cardiolipin biosynthesis occurs mainly in the mitochondria, but there also exists an alternative synthesis route for CDP-diacylglycerol that takes place in the endoplasmic reticulum. This second route may supplement this pathway. All membrane-localized enzymes are coloured dark green in the image. First, dihydroxyacetone phosphate (or glycerone phosphate) from glycolysis is used by the cytosolic enzyme glycerol-3-phosphate dehydrogenase [NAD(+)] to synthesize sn-glycerol 3-phosphate. Second, the mitochondrial outer membrane enzyme glycerol-3-phosphate acyltransferase esterifies an acyl-group to the sn-1 position of sn-glycerol 3-phosphate to form 1-acyl-sn-glycerol 3-phosphate (lysophosphatidic acid or LPA). Third, the enzyme 1-acyl-sn-glycerol-3-phosphate acyltransferase converts LPA into phosphatidic acid (PA or 1,2-diacyl-sn-glycerol 3-phosphate) by esterifying an acyl-group to the sn-2 position of the glycerol backbone. PA is then transferred to the inner mitochondrial membrane to continue cardiolipin synthesis. Fourth, magnesium-dependent phosphatidate cytidylyltransferase catalyzes the conversion of PA into CDP-diacylglycerol. Fifth, CDP-diacylglycerol--glycerol-3-phosphate 3-phosphatidyltransferase synthesizes phosphatidylglycerophosphate (PGP). Sixth, phosphatidylglycerophosphatase and protein-tyrosine phosphatase dephosphorylates PGP to form phosphatidylglycerol (PG). Last, cardiolipin synthase catalyzes the synthesis of cardiolipin by transferring a phosphatidyl group from a second CDP-diacylglycerol to PG. It requires a divalent metal cation cofactor.

Proteins
Phosphatidate cytidylyltransferase (CdsA-RA, B6IDT4); BcDNA.GH07066 (mino, Q9Y137); 1-acyl-sn-glycerol-3-phosphate acyltransferase (Agpat1, Q9VYJ4); Glycerol-3-phosphate dehydrogenase [NAD(+)], cytoplasmic (Gpdh, Q9VML0); CDP-diacylglycerol--glycerol-3-phosphate 3-phosphatidyltransferase (PL D, Q9VE36); Phosphatidylglycerophosphatase and protein-tyrosine phosphatase 1 (PTPMT1, Q9VCI6); Probable cardiolipin synthase (CMP-forming) (CLS, Q9VBN4)

Metabolites
CDP-DG(14:1(9Z)/18:1(11Z)); CDP-DG(20:4(8Z,11Z,14Z,17Z)/20:4(8Z,11Z,14Z,17Z)); CL(14:1(9Z)/18:1(11Z)/20:4(8Z,11Z,14Z,17Z)/20:4(8Z,11Z,14Z,17Z)); Coenzyme A; Cytidine monophosphate; Cytidine triphosphate; Dihydroxyacetone phosphate; Glycerol 3-phosphate; Hydrogen Ion; LPA(14:1(9Z)/0:0); Myristoleoyl-CoA; NAD; NADH; PA(14:1(9Z)/18:1(11Z)); PG(14:1(9Z)/18:1(11Z)); PGP(14:1(9Z)/18:1(11Z)); Phosphate; Pyrophosphate; Water; cis-Vaccenoyl-CoA

Steps
1. NADH + Dihydroxyacetone phosphate + Hydrogen Ion => NAD + Glycerol 3-phosphate; catalyst: Glycerol-3-phosphate dehydrogenase [NAD(+)], cytoplasmic (Gpdh)
2. Myristoleoyl-CoA + Glycerol 3-phosphate => Coenzyme A + LPA(14:1(9Z)/0:0); catalyst: BcDNA.GH07066 (mino)
3. LPA(14:1(9Z)/0:0) + cis-Vaccenoyl-CoA => Coenzyme A + PA(14:1(9Z)/18:1(11Z)); catalyst: 1-acyl-sn-glycerol-3-phosphate acyltransferase (Agpat1)
4. Transport: PA(14:1(9Z)/18:1(11Z)) [Mitochondrial Outer Membrane] => PA(14:1(9Z)/18:1(11Z)) [Mitochondrial Inner Membrane]
5. Cytidine triphosphate + PA(14:1(9Z)/18:1(11Z)) => CDP-DG(14:1(9Z)/18:1(11Z)) + Pyrophosphate; catalyst: Phosphatidate cytidylyltransferase (CdsA-RA); EC 2.7.7.41
6. CDP-DG(14:1(9Z)/18:1(11Z)) + Glycerol 3-phosphate => Cytidine monophosphate + PGP(14:1(9Z)/18:1(11Z)); catalyst: CDP-diacylglycerol--glycerol-3-phosphate 3-phosphatidyltransferase (PL D); EC 2.7.8.5
7. PGP(14:1(9Z)/18:1(11Z)) + Water => PG(14:1(9Z)/18:1(11Z)) + Phosphate; catalyst: Phosphatidylglycerophosphatase and protein-tyrosine phosphatase 1 (PTPMT1)
8. PG(14:1(9Z)/18:1(11Z)) + CDP-DG(20:4(8Z,11Z,14Z,17Z)/20:4(8Z,11Z,14Z,17Z)) => Cytidine monophosphate + CL(14:1(9Z)/18:1(11Z)/20:4(8Z,11Z,14Z,17Z)/20:4(8Z,11Z,14Z,17Z)); catalyst: Probable cardiolipin synthase (CMP-forming) (CLS)

Linked pathways
Glycolysis via Dihydroxyacetone phosphate

References
PMID 21676256, PMID 22409430, PMID 21985965, PMID 10731132, PMID 12537568, PMID 12537572